Transport in Lactiplantibacillus plantarum
Subsystem of Lactobacillus plantarum strain LPL-1 (Tjmoutinho/Lactobacillus), a genome-scale metabolic model of Lactiplantibacillus plantarum. It holds 107 reactions and 117 genes.
The model file names no subsystems; reactions are grouped by the subsystem or pathway that their identifiers have in BiGG, VMH, KEGG or MetaCyc, so a group may be only a fragment of its pathway.

- 2 H+ [cytosol] + H2 [cytosol] + Ubiquinone-8 [cytosol] -> 2 H+ [extracellular] + Ubiquinol-8 [cytosol]. hydrogenase (ubiquinone-8: 2 protons) (EC 1.18.99.1), encoded by 1590_._482_._peg_._2118.
- H2O [cytosol] + ATP [cytosol] + L-methionine R-oxide [extracellular] -> ADP [cytosol] + Phosphate [cytosol] + H+ [cytosol] + L-methionine R-oxide [cytosol]. L-methionine R-oxide transport via ABC system, encoded by (1590_._482_._peg_._1036 or 1590_._482_._peg_._1555 or 1590_._482_._peg_._2808) and (1590_._482_._peg_._1037 or 1590_._482_._peg_._1554 or 1590_._482_._peg_._2810).
- H2O [cytosol] + ATP [cytosol] + Pb [cytosol] -> ADP [cytosol] + Phosphate [cytosol] + H+ [cytosol] + Pb [extracellular]. Lead (Pb+2) ABC transporter, encoded by 1590_._482_._peg_._191 or 1590_._482_._peg_._220 or 1590_._482_._peg_._459.
- Glycine [extracellular] + H+ [extracellular] <-> Glycine [cytosol] + H+ [cytosol]. glycine transport in/out via proton symport (EC 2.A.3.1.-), encoded by 1590_._482_._peg_._1139 or 1590_._482_._peg_._1495 or 1590_._482_._peg_._211.
- H2O [cytosol] + ATP [cytosol] + L-alanylglycine [extracellular] -> ADP [cytosol] + Phosphate [cytosol] + H+ [cytosol] + L-alanylglycine [cytosol]. oligopeptide-transporting ATPase (EC 3.6.3.23, 3.A.1.5.-), encoded by 1590_._482_._peg_._1961 or 1590_._482_._peg_._1963 or 1590_._482_._peg_._1962 or (1590_._482_._peg_._1965 or 1590_._482_._peg_._2440 or 1590_._482_._peg_._2938 or 1590_._482_._peg_._2939 or 1590_._482_._peg_._3030 or 1590_._482_._peg_._3094 or 1590_._482_._peg_._3114).
- H2O [cytosol] + ATP [cytosol] + ala-L-Thr-L [extracellular] -> ADP [cytosol] + Phosphate [cytosol] + H+ [cytosol] + ala-L-Thr-L [cytosol]. Dipeptide transport via ABC system (ala-thr) (EC 3.A.1.5.-), encoded by 1590_._482_._peg_._1961 or 1590_._482_._peg_._1963 or 1590_._482_._peg_._1962 or (1590_._482_._peg_._1965 or 1590_._482_._peg_._2440 or 1590_._482_._peg_._2938 or 1590_._482_._peg_._2939 or 1590_._482_._peg_._3030 or 1590_._482_._peg_._3094 or 1590_._482_._peg_._3114).
- H2O [cytosol] + ATP [cytosol] + ala-L-glu-L [extracellular] -> ADP [cytosol] + Phosphate [cytosol] + H+ [cytosol] + ala-L-glu-L [cytosol]. Dipeptide transport via ABC system (ala-glu) (EC 3.A.1.5.-), encoded by 1590_._482_._peg_._1961 or 1590_._482_._peg_._1963 or 1590_._482_._peg_._1962 or (1590_._482_._peg_._1965 or 1590_._482_._peg_._2440 or 1590_._482_._peg_._2938 or 1590_._482_._peg_._2939 or 1590_._482_._peg_._3030 or 1590_._482_._peg_._3094 or 1590_._482_._peg_._3114).
- Phosphoenolpyruvate [cytosol] + Salicin [extracellular] <-> Pyruvate [cytosol] + Salicin-6P [cytosol]. salicin transport via PEP:Pyr PTS, encoded by (1590_._482_._peg_._1864 or 1590_._482_._peg_._2344 or 1590_._482_._peg_._46 or 1590_._482_._peg_._59) and (1590_._482_._peg_._2344 or 1590_._482_._peg_._46 or 1590_._482_._peg_._59) and (1590_._482_._peg_._2344 or 1590_._482_._peg_._46 or 1590_._482_._peg_._59) and 1590_._482_._peg_._1955.
- Phosphoenolpyruvate [cytosol] + GLUM [extracellular] <-> Pyruvate [cytosol] + D-Glucosamine phosphate [cytosol]. D-glucosamine transport via PEP:Pyr PTS, encoded by 1590_._482_._peg_._1955.
- Phosphoenolpyruvate [cytosol] + D-Fructose [extracellular] <-> Pyruvate [cytosol] + D-fructose-1-phosphate [cytosol]. D-fructose transport via PEP:Pyr PTS, encoded by (1590_._482_._peg_._1260 or 1590_._482_._peg_._55) and (1590_._482_._peg_._1260 or 1590_._482_._peg_._55) and 1590_._482_._peg_._1260 and 1590_._482_._peg_._1955.
- Phosphoenolpyruvate [cytosol] + D-Mannitol [extracellular] <-> Pyruvate [cytosol] + D-mannitol-1-phosphate [cytosol]. mannitol transport via PEP:Pyr PTS, encoded by 1590_._482_._peg_._1955 and 1590_._482_._peg_._2910 and 1590_._482_._peg_._2912 and 1590_._482_._peg_._2912.
- Phosphoenolpyruvate [cytosol] + Maltose [extracellular] <-> Pyruvate [cytosol] + maltose-6-phosphate [cytosol]. maltose transport via PEP:Pyr PTS, encoded by 1590_._482_._peg_._1955.
- Phosphoenolpyruvate [cytosol] + Sucrose [extracellular] <-> Pyruvate [cytosol] + 6-Phosphosucrose [cytosol]. sucrose transport via PEP:Pyr PTS, encoded by (1590_._482_._peg_._2950 or 1590_._482_._peg_._310) and (1590_._482_._peg_._2950 or 1590_._482_._peg_._310) and 1590_._482_._peg_._1955.
- Phosphoenolpyruvate [cytosol] + Dulcose [extracellular] <-> Pyruvate [cytosol] + Galactitol 1-phosphate [cytosol]. Galactitol transport via PEP:Pyr PTS, encoded by (1590_._482_._peg_._29 or 1590_._482_._peg_._3161) and 1590_._482_._peg_._1955 and 1590_._482_._peg_._28.
- Phosphoenolpyruvate [cytosol] + N-Acetyl-D-glucosamine [extracellular] <-> Pyruvate [cytosol] + N-Acetyl-D-glucosamine 6-phosphate [cytosol]. N-Acetyl-D-glucosamine transport via PEP:Pyr PTS, encoded by (1590_._482_._peg_._527 or 1590_._482_._peg_._901) and (1590_._482_._peg_._527 or 1590_._482_._peg_._901) and 1590_._482_._peg_._1955.
- Phosphoenolpyruvate [cytosol] + Ursin [extracellular] <-> Pyruvate [cytosol] + Arbutin-6P [cytosol]. arbutin transport via PEP:Pyr PTS, encoded by (1590_._482_._peg_._1864 or 1590_._482_._peg_._2344 or 1590_._482_._peg_._46 or 1590_._482_._peg_._59) and (1590_._482_._peg_._2344 or 1590_._482_._peg_._46 or 1590_._482_._peg_._59) and (1590_._482_._peg_._2344 or 1590_._482_._peg_._46 or 1590_._482_._peg_._59) and 1590_._482_._peg_._1955.
- Phosphoenolpyruvate [cytosol] + Sorbitol [extracellular] <-> Pyruvate [cytosol] + Sorbitol 6-phosphate [cytosol]. D-sorbitol transport via PEP:Pyr PTS, encoded by 1590_._482_._peg_._1955 and 1590_._482_._peg_._3144 and 1590_._482_._peg_._3146.
- Phosphoenolpyruvate [cytosol] + D-Mannose [extracellular] <-> Pyruvate [cytosol] + D-mannose-6-phosphate [cytosol]. D-mannose transport via PEP:Pyr PTS, encoded by 1590_._482_._peg_._2561 or ((1590_._482_._peg_._2557 or 1590_._482_._peg_._2558 or 1590_._482_._peg_._2563) and (1590_._482_._peg_._2557 or 1590_._482_._peg_._2558 or 1590_._482_._peg_._2563) and 1590_._482_._peg_._1955 and 1590_._482_._peg_._2562).
- D-Glucose [extracellular] + Phosphoenolpyruvate [cytosol] <-> Pyruvate [cytosol] + D-glucose-6-phosphate [cytosol]. D-glucose transport via PEP:Pyr PTS, encoded by 1590_._482_._peg_._1955.
- Phosphoenolpyruvate [cytosol] + TRHL [extracellular] <-> Pyruvate [cytosol] + Trehalose 6-phosphate [cytosol]. trehalose transport via PEP:Pyr PTS, encoded by (1590_._482_._peg_._2889 or 1590_._482_._peg_._2890 or 1590_._482_._peg_._291) and (1590_._482_._peg_._2889 or 1590_._482_._peg_._2890 or 1590_._482_._peg_._291) and 1590_._482_._peg_._1955.
- Phosphoenolpyruvate [cytosol] + CELB [extracellular] <-> Pyruvate [cytosol] + cellobiose 6-phoshate [cytosol]. cellobiose transport via PEP:Pyr PTS, encoded by ((1590_._482_._peg_._1863 or 1590_._482_._peg_._2094 or 1590_._482_._peg_._2732 or 1590_._482_._peg_._2735 or 1590_._482_._peg_._2862 or 1590_._482_._peg_._384 or 1590_._482_._peg_._489 or 1590_._482_._peg_._72) and (1590_._482_._peg_._1865 or 1590_._482_._peg_._691)) or (1590_._482_._peg_._1864 or 1590_._482_._peg_._490 or 1590_._482_._peg_._690).
- H2O [cytosol] + ATP [cytosol] + Cd2+ [cytosol] -> ADP [cytosol] + Phosphate [cytosol] + H+ [cytosol] + Cd2+ [extracellular]. Cadmium-translocating P-type ATPase (EC 3.6.3.3, 3.6.3.46, 3.A.3.-.-), encoded by 1590_._482_._peg_._191 or 1590_._482_._peg_._220 or 1590_._482_._peg_._459.
- H2O [cytosol] + ATP [cytosol] + Glycerol-3-phosphate [extracellular] -> ADP [cytosol] + Phosphate [cytosol] + H+ [cytosol] + Glycerol-3-phosphate [cytosol]. ATP phosphohydrolase (glycerol-3-phosphate-importing) (EC 3.6.3.20, 7.6.2.j), encoded by 1590_._482_._peg_._1916 or 1590_._482_._peg_._1917.
- H2O [cytosol] -> H2O [extracellular]. H2Ot5, no gene assigned.
- L-Glutamate [extracellular] + Na+ [extracellular] <-> L-Glutamate [cytosol] + Na+ [cytosol]. Na+/glutamate symport, encoded by 1590_._482_._peg_._658.
- H2O [cytosol] + ATP [cytosol] + Cys-Gly [extracellular] -> ADP [cytosol] + Phosphate [cytosol] + H+ [cytosol] + Cys-Gly [cytosol]. oligopeptide-transporting ATPase (EC 3.6.3.23, 3.A.1.5.-), encoded by 1590_._482_._peg_._1961 or 1590_._482_._peg_._1963 or 1590_._482_._peg_._1962 or (1590_._482_._peg_._1965 or 1590_._482_._peg_._2440 or 1590_._482_._peg_._2938 or 1590_._482_._peg_._2939 or 1590_._482_._peg_._3030 or 1590_._482_._peg_._3094 or 1590_._482_._peg_._3114).
- H+ [extracellular] + GLCN [extracellular] <-> H+ [cytosol] + GLCN [cytosol]. D-gluconate transport via proton symport, reversible, encoded by 1590_._482_._peg_._1976.
- NH3 [extracellular] <-> NH3 [cytosol]. Ammonia transport via diffusion, encoded by 1590_._482_._peg_._2797.
- H2O [cytosol] + ATP [cytosol] + Fe2+ [extracellular] -> ADP [cytosol] + Phosphate [cytosol] + H+ [cytosol] + Fe2+ [cytosol]. iron (II) transport via ABC system, encoded by 1590_._482_._peg_._1806.
- H2O [cytosol] + ATP [cytosol] + Gly-Met [extracellular] -> ADP [cytosol] + Phosphate [cytosol] + H+ [cytosol] + Gly-Met [cytosol]. oligopeptide-transporting ATPase (EC 3.6.3.23, 3.A.1.5.-), encoded by 1590_._482_._peg_._1961 or 1590_._482_._peg_._1963 or 1590_._482_._peg_._1962 or (1590_._482_._peg_._1965 or 1590_._482_._peg_._2440 or 1590_._482_._peg_._2938 or 1590_._482_._peg_._2939 or 1590_._482_._peg_._3030 or 1590_._482_._peg_._3094 or 1590_._482_._peg_._3114).
- H2O [cytosol] + ATP [cytosol] + Phosphate [extracellular] <-> ADP [cytosol] + 2 Phosphate [cytosol] + H+ [cytosol]. phosphate-transporting ATPase (EC 3.6.3.27, 3.A.1.7.-, 7.3.2.1), encoded by (1590_._482_._peg_._2469 or 1590_._482_._peg_._2470) and (1590_._482_._peg_._2473 or 1590_._482_._peg_._2483) and 1590_._482_._peg_._2471 and 1590_._482_._peg_._2472.
- H2O [cytosol] + ATP [cytosol] + L-Methionine [extracellular] -> ADP [cytosol] + Phosphate [cytosol] + L-Methionine [cytosol] + H+ [cytosol]. nonpolar-amino-acid-transporting ATPase (EC 3.6.3.22), encoded by (1590_._482_._peg_._1036 or 1590_._482_._peg_._1555 or 1590_._482_._peg_._2808) and (1590_._482_._peg_._1037 or 1590_._482_._peg_._1554 or 1590_._482_._peg_._2810).
- 0.5 O2 [cytosol] + 2.5 H+ [cytosol] + Ubiquinol-8 [cytosol] -> H2O [cytosol] + 2.5 H+ [extracellular] + Ubiquinone-8 [cytosol]. cytochrome oxidase bo3 (ubiquinol-8: 2.5 protons), encoded by 1590_._482_._peg_._2117 and 1590_._482_._peg_._2118.
- H2O [cytosol] + ATP [cytosol] + Choline sulfate [extracellular] -> ADP [cytosol] + Phosphate [cytosol] + H+ [cytosol] + Choline sulfate [cytosol]. Choline ABC transport, encoded by 1590_._482_._peg_._1678.
- H2O [cytosol] + ATP [cytosol] + Zn2+ [extracellular] -> ADP [cytosol] + Phosphate [cytosol] + Zn2+ [cytosol] + H+ [cytosol]. zinc transport via ABC system (EC 3.A.1.15.-, 7.2.2.s), encoded by 1590_._482_._peg_._2708.
- H2O [cytosol] + ATP [cytosol] + Choline [extracellular] -> ADP [cytosol] + Phosphate [cytosol] + H+ [cytosol] + Choline [cytosol]. choline transport via ABC system, encoded by 1590_._482_._peg_._1678.
- H2O [cytosol] + ATP [cytosol] + ala-L-asp-L [extracellular] -> ADP [cytosol] + Phosphate [cytosol] + H+ [cytosol] + ala-L-asp-L [cytosol]. oligopeptide-transporting ATPase (EC 3.6.3.23, 3.A.1.5.-), encoded by 1590_._482_._peg_._1961 or 1590_._482_._peg_._1963 or 1590_._482_._peg_._1962 or (1590_._482_._peg_._1965 or 1590_._482_._peg_._2440 or 1590_._482_._peg_._2938 or 1590_._482_._peg_._2939 or 1590_._482_._peg_._3030 or 1590_._482_._peg_._3094 or 1590_._482_._peg_._3114).
- H2O [cytosol] + ATP [cytosol] + Gly-Phe [extracellular] -> ADP [cytosol] + Phosphate [cytosol] + H+ [cytosol] + Gly-Phe [cytosol]. Gly-Phe ABC transporters (EC 3.A.1.5.-), encoded by 1590_._482_._peg_._1961 or 1590_._482_._peg_._1963 or 1590_._482_._peg_._1962 or (1590_._482_._peg_._1965 or 1590_._482_._peg_._2440 or 1590_._482_._peg_._2938 or 1590_._482_._peg_._2939 or 1590_._482_._peg_._3030 or 1590_._482_._peg_._3094 or 1590_._482_._peg_._3114).
- H+ [extracellular] + D-Serine [extracellular] <-> H+ [cytosol] + D-Serine [cytosol]. D-serine transport via proton symport (EC 2.A.3.1.-), encoded by 1590_._482_._peg_._1139 or 1590_._482_._peg_._1495 or 1590_._482_._peg_._211.
- L-Serine [extracellular] + H+ [extracellular] <-> L-Serine [cytosol] + H+ [cytosol]. SERt2 (EC 2.A.42.-.-), encoded by (1590_._482_._peg_._1139 or 1590_._482_._peg_._1495 or 1590_._482_._peg_._211) or 1590_._482_._peg_._2690.
- H+ [extracellular] + Xylose [extracellular] <-> H+ [cytosol] + Xylose [cytosol]. D-xylose transport in via proton symport, encoded by 1590_._482_._peg_._2241 or 1590_._482_._peg_._2819.
- H2O [cytosol] + ATP [cytosol] + D-Methionine [extracellular] -> ADP [cytosol] + Phosphate [cytosol] + H+ [cytosol] + D-Methionine [cytosol]. D-methionine transport via ABC system (EC 7.4.2.j), encoded by (1590_._482_._peg_._1036 or 1590_._482_._peg_._1555 or 1590_._482_._peg_._2808) and (1590_._482_._peg_._1037 or 1590_._482_._peg_._1554 or 1590_._482_._peg_._2810).
- H2O [cytosol] + ATP [cytosol] + Butyro-betaine [extracellular] -> ADP [cytosol] + Phosphate [cytosol] + H+ [cytosol] + Butyro-betaine [cytosol]. Butyro-betaine ABC transport, encoded by 1590_._482_._peg_._2779 and 1590_._482_._peg_._2780 and 1590_._482_._peg_._2780.
- H2O [cytosol] + ATP [cytosol] + Gly-Cys [extracellular] -> ADP [cytosol] + Phosphate [cytosol] + H+ [cytosol] + Gly-Cys [cytosol]. Gly-Cys ABC transporters (EC 3.A.1.5.-), encoded by 1590_._482_._peg_._1961 or 1590_._482_._peg_._1963 or 1590_._482_._peg_._1962 or (1590_._482_._peg_._1965 or 1590_._482_._peg_._2440 or 1590_._482_._peg_._2938 or 1590_._482_._peg_._2939 or 1590_._482_._peg_._3030 or 1590_._482_._peg_._3094 or 1590_._482_._peg_._3114).
- H+ [extracellular] + XAN [extracellular] <-> H+ [cytosol] + XAN [cytosol]. Xanthine ion-coupled transport (EC 2.A.40.-.-), encoded by 1590_._482_._peg_._762.
- H2O [cytosol] + ATP [cytosol] + Gly-Gln [extracellular] -> ADP [cytosol] + Phosphate [cytosol] + H+ [cytosol] + Gly-Gln [cytosol]. oligopeptide-transporting ATPase (EC 3.6.3.23, 3.A.1.5.-), encoded by 1590_._482_._peg_._1961 or 1590_._482_._peg_._1963 or 1590_._482_._peg_._1962 or (1590_._482_._peg_._1965 or 1590_._482_._peg_._2440 or 1590_._482_._peg_._2938 or 1590_._482_._peg_._2939 or 1590_._482_._peg_._3030 or 1590_._482_._peg_._3094 or 1590_._482_._peg_._3114).
- H+ [extracellular] + Allantoin [extracellular] <-> H+ [cytosol] + Allantoin [cytosol]. allantoin transport in via proton symport, encoded by 1590_._482_._peg_._183.
- H+ [extracellular] + Riboflavin [extracellular] <-> H+ [cytosol] + Riboflavin [cytosol]. riboflavin transport in via proton symport, encoded by 1590_._482_._peg_._1434.
- H+ [extracellular] + D-Alanine [extracellular] <-> H+ [cytosol] + D-Alanine [cytosol]. D-alanine transport via proton symport (EC 2.A.3.1.-), encoded by (1590_._482_._peg_._1139 or 1590_._482_._peg_._1495 or 1590_._482_._peg_._211) or (1590_._482_._peg_._1139 or 1590_._482_._peg_._1495 or 1590_._482_._peg_._211).
- H+ [extracellular] + Cytosine [extracellular] <-> H+ [cytosol] + Cytosine [cytosol]. cytosine transport in via proton symport, encoded by 1590_._482_._peg_._183.
- L-Malate [extracellular] + Na+ [extracellular] <-> L-Malate [cytosol] + Na+ [cytosol]. Na+/malate symporter, encoded by 1590_._482_._peg_._2137 or 1590_._482_._peg_._3063.
- 2-Oxoglutarate [cytosol] + L-Malate [extracellular] <-> 2-Oxoglutarate [extracellular] + L-Malate [cytosol]. a-ketoglutarate/malate translocator, extracellular, encoded by 1590_._482_._peg_._2148.
- 2-Oxoglutarate [extracellular] + H+ [extracellular] <-> 2-Oxoglutarate [cytosol] + H+ [cytosol]. Transport of a-ketoglutarate, extracellular (EC 2.A.1.6.-), encoded by 1590_._482_._peg_._2137 or 1590_._482_._peg_._3063.
- H+ [extracellular] + L-Malate [extracellular] <-> H+ [cytosol] + L-Malate [cytosol]. Maltose permease MAL31 (EC 2.A.56.-.-), encoded by 1590_._482_._peg_._2137 or 1590_._482_._peg_._3063.
- H+ [extracellular] + Thiamin [extracellular] <-> H+ [cytosol] + Thiamin [cytosol]. Thiamine transporter, encoded by 1590_._482_._peg_._183.
- H+ [extracellular] + L-Lactate [extracellular] <-> H+ [cytosol] + L-Lactate [cytosol]. L-lactate reversible transport via proton symport, encoded by 1590_._482_._peg_._1492.
- L-Lysine [extracellular] + H+ [extracellular] <-> L-Lysine [cytosol] + H+ [cytosol]. L-lysine reversible transport via proton symport, encoded by 1590_._482_._peg_._2213.
- H2O [cytosol] + ATP [cytosol] + BET [extracellular] -> ADP [cytosol] + Phosphate [cytosol] + H+ [cytosol] + BET [cytosol]. Glycine betaine transport via ABC system (EC 3.A.1.12.-), encoded by (1590_._482_._peg_._2779 and 1590_._482_._peg_._2780 and 1590_._482_._peg_._2780) or 1590_._482_._peg_._2779.
- H2O [cytosol] + ATP [cytosol] + Gly-Tyr [extracellular] -> ADP [cytosol] + Phosphate [cytosol] + H+ [cytosol] + Gly-Tyr [cytosol]. Gly-Try ABC transporters (EC 3.A.1.5.-), encoded by 1590_._482_._peg_._1961 or 1590_._482_._peg_._1963 or 1590_._482_._peg_._1962 or (1590_._482_._peg_._1965 or 1590_._482_._peg_._2440 or 1590_._482_._peg_._2938 or 1590_._482_._peg_._2939 or 1590_._482_._peg_._3030 or 1590_._482_._peg_._3094 or 1590_._482_._peg_._3114).
- H2O [cytosol] + ATP [cytosol] + fe3 [extracellular] -> ADP [cytosol] + Phosphate [cytosol] + H+ [cytosol] + fe3 [cytosol]. ATP phosphohydrolase (ferric-ion-transporting) (EC 3.6.3.30, 7.2.2.e), no gene assigned.
- H+ [cytosol] + Na+ [extracellular] <-> H+ [extracellular] + Na+ [cytosol]. Proton sodium antiport, encoded by (1590_._482_._peg_._19 or 1590_._482_._peg_._2750 or 1590_._482_._peg_._651) or (1590_._482_._peg_._2326 or 1590_._482_._peg_._2408 or 1590_._482_._peg_._791 or 1590_._482_._peg_._840) or (1590_._482_._peg_._2326 or 1590_._482_._peg_._2408 or 1590_._482_._peg_._791 or 1590_._482_._peg_._840).
- 2 H+ [cytosol] + Nitrate [cytosol] + Menaquinol 8 [cytosol] <-> H2O [cytosol] + 2 H+ [extracellular] + Nitrite [cytosol] + Menaquinone 8 [cytosol]. Nitrate reductase (Menaquinol-8), encoded by 1590_._482_._peg_._1773 and 1590_._482_._peg_._1774 and 1590_._482_._peg_._1775 and 1590_._482_._peg_._1776.
- Mn2+ [extracellular] + H+ [extracellular] -> Mn2+ [cytosol] + H+ [cytosol]. manganese transport in via proton symport (EC 2.A.55.-.-), encoded by 1590_._482_._peg_._1939 or 1590_._482_._peg_._2872 or 1590_._482_._peg_._506.
- Co2+ [cytosol] <-> Co2+ [extracellular]. cobalt transport in/out via permease (no H+), encoded by 1590_._482_._peg_._1171.
- 2 H+ [cytosol] + Nitrate [cytosol] + Ubiquinol-8 [cytosol] -> H2O [cytosol] + 2 H+ [extracellular] + Nitrite [cytosol] + Ubiquinone-8 [cytosol]. Nitrate reductase (Ubiquinol-8) (EC 1.7.99.4), encoded by 1590_._482_._peg_._1773 and 1590_._482_._peg_._1774 and 1590_._482_._peg_._1775 and 1590_._482_._peg_._1776.
- H2O [cytosol] + ATP [cytosol] + ARSENOBETAINE [extracellular] -> ADP [cytosol] + Phosphate [cytosol] + H+ [cytosol] + ARSENOBETAINE [cytosol]. arsenobetaine transport in via ABC system, encoded by 1590_._482_._peg_._2779 and 1590_._482_._peg_._2780 and 1590_._482_._peg_._2780.
- H2O [cytosol] + ATP [cytosol] + L-Methionine S-oxide [extracellular] -> ADP [cytosol] + Phosphate [cytosol] + H+ [cytosol] + L-Methionine S-oxide [cytosol]. L-methionine S-oxide transport via ABC system, encoded by (1590_._482_._peg_._1036 or 1590_._482_._peg_._1555 or 1590_._482_._peg_._2808) and (1590_._482_._peg_._1037 or 1590_._482_._peg_._1554 or 1590_._482_._peg_._2810).
- H2O [cytosol] + ATP [cytosol] + Hg2+ [cytosol] -> ADP [cytosol] + Phosphate [cytosol] + H+ [cytosol] + Hg2+ [extracellular]. Mercury (Hg+2) ABC transporter, encoded by 1590_._482_._peg_._191 or 1590_._482_._peg_._220 or 1590_._482_._peg_._459.
- H2O [cytosol] + ATP [cytosol] + Ala-Leu [extracellular] -> ADP [cytosol] + Phosphate [cytosol] + H+ [cytosol] + Ala-Leu [cytosol]. oligopeptide-transporting ATPase (EC 3.6.3.23, 3.A.1.5.-), encoded by 1590_._482_._peg_._1961 or 1590_._482_._peg_._1963 or 1590_._482_._peg_._1962 or (1590_._482_._peg_._1965 or 1590_._482_._peg_._2440 or 1590_._482_._peg_._2938 or 1590_._482_._peg_._2939 or 1590_._482_._peg_._3030 or 1590_._482_._peg_._3094 or 1590_._482_._peg_._3114).
- H2O [cytosol] + ATP [cytosol] + gly-asp-L [extracellular] -> ADP [cytosol] + Phosphate [cytosol] + H+ [cytosol] + gly-asp-L [cytosol]. oligopeptide-transporting ATPase (EC 3.6.3.23), encoded by 1590_._482_._peg_._1961 or 1590_._482_._peg_._1963 or 1590_._482_._peg_._1962 or (1590_._482_._peg_._1965 or 1590_._482_._peg_._2440 or 1590_._482_._peg_._2938 or 1590_._482_._peg_._2939 or 1590_._482_._peg_._3030 or 1590_._482_._peg_._3094 or 1590_._482_._peg_._3114).
- 0.5 O2 [cytosol] + 2 H+ [cytosol] + Menaquinol 8 [cytosol] -> H2O [cytosol] + 2 H+ [extracellular] + Menaquinone 8 [cytosol]. cytochrome oxidase bd (menaquinol-8: 2 protons), encoded by 1590_._482_._peg_._2118 or 1590_._482_._peg_._2117.
- H2O [cytosol] + ATP [cytosol] + D-Ribose [extracellular] -> ADP [cytosol] + Phosphate [cytosol] + H+ [cytosol] + D-Ribose [cytosol]. monosaccharide-transporting ATPase (EC 3.6.3.17), encoded by 1590_._482_._peg_._3140.
- H+ [extracellular] + HYXN [extracellular] <-> H+ [cytosol] + HYXN [cytosol]. Hypoxanthine ion-coupled transport, encoded by 1590_._482_._peg_._2377 or 1590_._482_._peg_._760.
- H2O [cytosol] + ATP [cytosol] + crotonobetaine [extracellular] -> ADP [cytosol] + Phosphate [cytosol] + H+ [cytosol] + crotonobetaine [cytosol]. Crotono-betaine ABC transport, encoded by 1590_._482_._peg_._2779 and 1590_._482_._peg_._2780 and 1590_._482_._peg_._2780.
- H2O [cytosol] + ATP [cytosol] + gly-pro-L [extracellular] -> ADP [cytosol] + Phosphate [cytosol] + H+ [cytosol] + gly-pro-L [cytosol]. Dipeptide transport via ABC system (gly-pro-L) (EC 3.A.1.5.-), encoded by 1590_._482_._peg_._1961 or 1590_._482_._peg_._1963 or 1590_._482_._peg_._1962 or (1590_._482_._peg_._1965 or 1590_._482_._peg_._2440 or 1590_._482_._peg_._2938 or 1590_._482_._peg_._2939 or 1590_._482_._peg_._3030 or 1590_._482_._peg_._3094 or 1590_._482_._peg_._3114).
- H2O [cytosol] + ATP [cytosol] + Gly-Leu [extracellular] -> ADP [cytosol] + Phosphate [cytosol] + H+ [cytosol] + Gly-Leu [cytosol]. Gly-Leu ABC transporters (EC 3.A.1.5.-), encoded by 1590_._482_._peg_._1961 or 1590_._482_._peg_._1963 or 1590_._482_._peg_._1962 or (1590_._482_._peg_._1965 or 1590_._482_._peg_._2440 or 1590_._482_._peg_._2938 or 1590_._482_._peg_._2939 or 1590_._482_._peg_._3030 or 1590_._482_._peg_._3094 or 1590_._482_._peg_._3114).
- H2O [cytosol] + ATP [cytosol] + BIOT [extracellular] -> ADP [cytosol] + Phosphate [cytosol] + H+ [cytosol] + BIOT [cytosol]. Biotin ABC transporter, encoded by 1590_._482_._peg_._2814.
- H2O [cytosol] + ATP [cytosol] + Mn2+ [extracellular] -> ADP [cytosol] + Phosphate [cytosol] + Mn2+ [cytosol] + H+ [cytosol]. ABC-type manganese permease complex (EC 3.6.3.35, 3.A.1.15.-, 7.2.2.c), encoded by 1590_._482_._peg_._2140 and 1590_._482_._peg_._2141 and 1590_._482_._peg_._2142.
- O2 [extracellular] <-> O2 [cytosol]. O2 transport via diffusion, no gene assigned.
- H2O [cytosol] + ATP [cytosol] + gly-glu-L [extracellular] -> ADP [cytosol] + Phosphate [cytosol] + H+ [cytosol] + gly-glu-L [cytosol]. Dipeptide transport via ABC system (gly-glu), encoded by 1590_._482_._peg_._1961 or 1590_._482_._peg_._1963 or 1590_._482_._peg_._1962 or (1590_._482_._peg_._1965 or 1590_._482_._peg_._2440 or 1590_._482_._peg_._2938 or 1590_._482_._peg_._2939 or 1590_._482_._peg_._3030 or 1590_._482_._peg_._3094 or 1590_._482_._peg_._3114).
- H2O [cytosol] + ATP [cytosol] + Ala-Gln [extracellular] -> ADP [cytosol] + Phosphate [cytosol] + H+ [cytosol] + Ala-Gln [cytosol]. oligopeptide-transporting ATPase (EC 3.6.3.23, 3.A.1.5.-), encoded by 1590_._482_._peg_._1961 or 1590_._482_._peg_._1963 or 1590_._482_._peg_._1962 or (1590_._482_._peg_._1965 or 1590_._482_._peg_._2440 or 1590_._482_._peg_._2938 or 1590_._482_._peg_._2939 or 1590_._482_._peg_._3030 or 1590_._482_._peg_._3094 or 1590_._482_._peg_._3114).
- H+ [extracellular] + Uracil [extracellular] <-> H+ [cytosol] + Uracil [cytosol]. Uracil permease (EC 2.A.40.-.-), encoded by 1590_._482_._peg_._183 or 1590_._482_._peg_._1019.
- H2O [cytosol] + ATP [cytosol] + L-Glutamine [extracellular] -> ADP [cytosol] + Phosphate [cytosol] + L-Glutamine [cytosol] + H+ [cytosol]. ATP phosphohydrolase (polar-amino-acid-importing) (EC 3.6.3.21, 7.4.2.1), encoded by 1590_._482_._peg_._2350.
- H2O [cytosol] + ATP [cytosol] + met-L-ala-L [extracellular] -> ADP [cytosol] + Phosphate [cytosol] + H+ [cytosol] + met-L-ala-L [cytosol]. Dipeptide transport via ABC system (met-ala) (EC 3.A.1.5.-), encoded by 1590_._482_._peg_._1961 or 1590_._482_._peg_._1963 or 1590_._482_._peg_._1962 or (1590_._482_._peg_._1965 or 1590_._482_._peg_._2440 or 1590_._482_._peg_._2938 or 1590_._482_._peg_._2939 or 1590_._482_._peg_._3030 or 1590_._482_._peg_._3094 or 1590_._482_._peg_._3114).
- H2O [cytosol] + ATP [cytosol] + gly-asn-L [extracellular] -> ADP [cytosol] + Phosphate [cytosol] + H+ [cytosol] + gly-asn-L [cytosol]. Dipeptide transport via ABC system (gly-asn) (EC 3.A.1.5.-), encoded by 1590_._482_._peg_._1961 or 1590_._482_._peg_._1963 or 1590_._482_._peg_._1962 or (1590_._482_._peg_._1965 or 1590_._482_._peg_._2440 or 1590_._482_._peg_._2938 or 1590_._482_._peg_._2939 or 1590_._482_._peg_._3030 or 1590_._482_._peg_._3094 or 1590_._482_._peg_._3114).
- K+ [extracellular] <-> K+ [cytosol]. Potassium uptake (EC 1.A.1.-.-), encoded by 1590_._482_._peg_._1120.
- H2O [cytosol] + ATP [cytosol] + Ala-His [extracellular] -> ADP [cytosol] + Phosphate [cytosol] + H+ [cytosol] + Ala-His [cytosol]. oligopeptide-transporting ATPase (EC 3.6.3.23, 3.A.1.5.-), encoded by 1590_._482_._peg_._1961 or 1590_._482_._peg_._1963 or 1590_._482_._peg_._1962 or (1590_._482_._peg_._1965 or 1590_._482_._peg_._2440 or 1590_._482_._peg_._2938 or 1590_._482_._peg_._2939 or 1590_._482_._peg_._3030 or 1590_._482_._peg_._3094 or 1590_._482_._peg_._3114).
- H2O [cytosol] + ATP [cytosol] + Thiamin [extracellular] -> ADP [cytosol] + Phosphate [cytosol] + H+ [cytosol] + Thiamin [cytosol]. thiamine transport via ABC system (EC 7.6.2.p), encoded by 1590_._482_._peg_._2922 and 1590_._482_._peg_._2923.
- H+ [extracellular] + L-Inositol [extracellular] <-> H+ [cytosol] + L-Inositol [cytosol]. Myo-inositol transporter 1, encoded by 1590_._482_._peg_._3153.
- CO2 [extracellular] <-> CO2 [cytosol]. CO2 transporter via diffusion, no gene assigned.
- H2O [cytosol] + ATP [cytosol] + L-Valine [extracellular] -> ADP [cytosol] + Phosphate [cytosol] + H+ [cytosol] + L-Valine [cytosol]. nonpolar-amino-acid-transporting ATPase (EC 3.6.3.22), no gene assigned.
- Ca2+ [extracellular] + H+ [cytosol] -> Ca2+ [cytosol] + H+ [extracellular]. calcium transport in/out via proton antiporter (EC 2.A.19.-.-), no gene assigned.
- Sulfate [extracellular] + H+ [extracellular] -> Sulfate [cytosol] + H+ [cytosol]. sulfate transport in via proton symport (EC 2.A.53.-.-), no gene assigned.
- Lanosterol [extracellular] -> Lanosterol [cytosol]. ATP-dependent permease AUS1, no gene assigned.
- PAN [extracellular] + Na+ [extracellular] -> PAN [cytosol] + Na+ [cytosol]. Pantothenate sodium symporter, no gene assigned.
- H+ [extracellular] + Folate [extracellular] -> H+ [cytosol] + Folate [cytosol]. folate transport via proton simport, no gene assigned.
- H2O [cytosol] + ATP [cytosol] + Spermidine [extracellular] -> ADP [cytosol] + Phosphate [cytosol] + H+ [cytosol] + Spermidine [cytosol]. spermidine transport via ABC system (EC 3.6.3.31), no gene assigned.
- H+ [extracellular] + ocdca [extracellular] -> H+ [cytosol] + ocdca [cytosol]. Octadecanoate transport via proton symport, no gene assigned.
- Nicotinamide ribonucleotide [extracellular] -> Nicotinamide ribonucleotide [cytosol]. NMN permease, no gene assigned.
- H2O [cytosol] + ATP [cytosol] + L-Isoleucine [extracellular] -> ADP [cytosol] + Phosphate [cytosol] + H+ [cytosol] + L-Isoleucine [cytosol]. nonpolar-amino-acid-transporting ATPase (EC 3.6.3.22), no gene assigned.
- Cl- [extracellular] -> Cl- [cytosol]. chlorideion transport out via diffusion, no gene assigned.
- Menaquinone 7 [extracellular] -> Menaquinone 7 [cytosol]. Menaquinone transport, no gene assigned.
- H2O [cytosol] + ATP [cytosol] + Heme [extracellular] -> ADP [cytosol] + Phosphate [cytosol] + Heme [cytosol] + H+ [cytosol]. Heme transport via ABC system, no gene assigned.
- H2O [cytosol] + ATP [cytosol] + Cu2+ [extracellular] -> ADP [cytosol] + Phosphate [cytosol] + Cu2+ [cytosol] + H+ [cytosol]. Copper transport via ABC system, encoded by 1590_._482_._peg_._191 or 1590_._482_._peg_._220 or 1590_._482_._peg_._459.
- H2O [cytosol] + ATP [cytosol] + Cu2+ [cytosol] -> ADP [cytosol] + Phosphate [cytosol] + Cu2+ [extracellular] + H+ [cytosol]. Copper-transporting ATPase (EC 3.6.3.-, 3.6.3.4, 3.A.3.-.-), encoded by 1590_._482_._peg_._191 or 1590_._482_._peg_._220 or 1590_._482_._peg_._459.
- H2O [cytosol] + ATP [cytosol] + Mg [extracellular] -> ADP [cytosol] + Phosphate [cytosol] + H+ [cytosol] + Mg [cytosol]. Mg2+-importing ATPase (EC 3.6.3.2, 7.2.2.m), no gene assigned.
- Mg [cytosol] <-> Mg [extracellular]. magnesium transport in/out via permease (no H+) (EC 1.A.35.-.-), encoded by 1590_._482_._peg_._1171.

Genes: 1590_._482_._peg_._2118, 1590_._482_._peg_._1036, 1590_._482_._peg_._1555, 1590_._482_._peg_._2808, 1590_._482_._peg_._1037, 1590_._482_._peg_._1554, 1590_._482_._peg_._2810, 1590_._482_._peg_._191, 1590_._482_._peg_._220, 1590_._482_._peg_._459, 1590_._482_._peg_._1139, 1590_._482_._peg_._1495, 1590_._482_._peg_._211, 1590_._482_._peg_._1961, 1590_._482_._peg_._1963, 1590_._482_._peg_._1962, 1590_._482_._peg_._1965, 1590_._482_._peg_._2440, 1590_._482_._peg_._2938, 1590_._482_._peg_._2939, 1590_._482_._peg_._3030, 1590_._482_._peg_._3094, 1590_._482_._peg_._3114, 1590_._482_._peg_._1864, 1590_._482_._peg_._2344, 1590_._482_._peg_._46, 1590_._482_._peg_._59, 1590_._482_._peg_._1955, 1590_._482_._peg_._1260, 1590_._482_._peg_._55, 1590_._482_._peg_._1916, 1590_._482_._peg_._1917, 1590_._482_._peg_._658, 1590_._482_._peg_._2910, 1590_._482_._peg_._2912, 1590_._482_._peg_._1976, 1590_._482_._peg_._2797, 1590_._482_._peg_._1806, 1590_._482_._peg_._2469, 1590_._482_._peg_._2470, 1590_._482_._peg_._2473, 1590_._482_._peg_._2483, 1590_._482_._peg_._2471, 1590_._482_._peg_._2472, 1590_._482_._peg_._2117, 1590_._482_._peg_._1678, 1590_._482_._peg_._2708, 1590_._482_._peg_._2950, 1590_._482_._peg_._310, 1590_._482_._peg_._29, 1590_._482_._peg_._3161, 1590_._482_._peg_._28, 1590_._482_._peg_._2690, 1590_._482_._peg_._2241, 1590_._482_._peg_._2819, 1590_._482_._peg_._527, 1590_._482_._peg_._901, 1590_._482_._peg_._2779, 1590_._482_._peg_._2780, 1590_._482_._peg_._762, 1590_._482_._peg_._183, 1590_._482_._peg_._1434, 1590_._482_._peg_._3144, 1590_._482_._peg_._3146, 1590_._482_._peg_._2148, 1590_._482_._peg_._2137, 1590_._482_._peg_._3063, 1590_._482_._peg_._2561, 1590_._482_._peg_._2557, 1590_._482_._peg_._2558, 1590_._482_._peg_._2563, 1590_._482_._peg_._2562, 1590_._482_._peg_._1492, 1590_._482_._peg_._2213, 1590_._482_._peg_._19, 1590_._482_._peg_._2750, 1590_._482_._peg_._651, 1590_._482_._peg_._2326, 1590_._482_._peg_._2408, 1590_._482_._peg_._791, 1590_._482_._peg_._840, 1590_._482_._peg_._1773, 1590_._482_._peg_._1774, 1590_._482_._peg_._1775, 1590_._482_._peg_._1776, 1590_._482_._peg_._1939, 1590_._482_._peg_._2872, 1590_._482_._peg_._506, 1590_._482_._peg_._1171, 1590_._482_._peg_._2889, 1590_._482_._peg_._2890, 1590_._482_._peg_._291, 1590_._482_._peg_._3140, 1590_._482_._peg_._2377, 1590_._482_._peg_._760, 1590_._482_._peg_._2814, 1590_._482_._peg_._2140, 1590_._482_._peg_._2141, 1590_._482_._peg_._2142, 1590_._482_._peg_._1019, 1590_._482_._peg_._2350, 1590_._482_._peg_._1120, 1590_._482_._peg_._2922, 1590_._482_._peg_._2923, 1590_._482_._peg_._1863, 1590_._482_._peg_._2094, 1590_._482_._peg_._2732, 1590_._482_._peg_._2735, 1590_._482_._peg_._2862, 1590_._482_._peg_._384, 1590_._482_._peg_._489, 1590_._482_._peg_._72, 1590_._482_._peg_._1865, 1590_._482_._peg_._691, 1590_._482_._peg_._490, 1590_._482_._peg_._690, 1590_._482_._peg_._3153